Glycosphingolipid biosynthesis-ganglio series in Homo sapiens
Subsystem of blankName (saracardoso/Metabolic_Models), a genome-scale metabolic model of Homo sapiens. It holds 32 reactions and 24 genes.

reaction | equation | compartment | EC | gene rule | PMID
MAR00815 | LacCer pool + UDP-N-acetyl-D-galactosamine -> GA2 + H+ + UDP | cytosol | 2.4.1.92 | B4GALNT1 | -
MAR00816 | GA2 + UDP-galactose -> GA1 + H+ + UDP | cytosol | 2.4.1.62 | B3GALT4 | -
MAR00817 | CMP-N-acetylneuraminate + GA1 -> CMP + GM1b + H+ | cytosol | 2.4.99.4 | ST3GAL1 or ST3GAL4 or ST3GAL2 | -
MAR00822 | CMP-N-acetylneuraminate + GM1b -> CMP + GD1c + H+ | cytosol | 2.4.99.- | ST8SIA5 | - Closed in the default model.
MAR00823 | CMP-N-acetylneuraminate + GM1b -> CMP + GD1a + H+ | cytosol | 2.4.99.-, 2.4.99.7 | ST6GALNAC5 or ST6GALNAC4 or ST6GALNAC6 or ST6GALNAC3 | -
MAR00838 | GD1a + H2O -> GM1 + N-acetylneuraminate | cytosol | 3.2.1.18 | NEU2 or NEU3 or NEU4 or NEU1 | -
MAR00830 | GM1 + H2O -> galactose + GM2 | cytosol | 3.2.1.23 | LCT and GLB1L and GLB1 and TMPPE | -
MAR00828 | GM2 + H2O -> GM3 + N-acetylgalactosamine | cytosol | 3.2.1.52 | HEXB or HEXD or HEXA | -
MAR00825 | GM3 + H2O -> LacCer pool + N-acetylneuraminate | cytosol | 3.2.1.18 | NEU2 or NEU3 or NEU4 or NEU1 | - Closed in the default model.
MAR00824 | CMP-N-acetylneuraminate + LacCer pool -> CMP + GM3 + H+ | cytosol | 2.4.99.9 | ST3GAL5 | -
MAR00827 | GM3 + UDP-N-acetyl-D-galactosamine -> GM2 + H+ + UDP | cytosol | 2.4.1.92 | B4GALNT1 | -
MAR00829 | GM2 + UDP-galactose -> GM1 + H+ + UDP | cytosol | 2.4.1.62 | B3GALT4 | -
MAR00837 | CMP-N-acetylneuraminate + GM1 -> CMP + GD1a + H+ | cytosol | 2.4.99.4 | ST3GAL1 or ST3GAL4 or ST3GAL2 | -
MAR00839 | CMP-N-acetylneuraminate + GD1a -> CMP + GT1a + H+ | cytosol | 2.4.99.- | ST8SIA5 | - Closed in the default model.
MAR00854 | CMP-N-acetylneuraminate + GT1a -> CMP + GQ1b + H+ | cytosol | 2.4.99.8 | ST8SIA1 | -
MAR00847 | GQ1b + H2O -> GT1b + N-acetylneuraminate | cytosol | 3.2.1.18 | NEU2 or NEU3 or NEU4 or NEU1 | - Closed in the default model.
MAR00845 | GT1b + H2O -> GD1b + N-acetylneuraminate | cytosol | 3.2.1.18 | NEU2 or NEU3 or NEU4 or NEU1 | -
MAR00844 | CMP-N-acetylneuraminate + GD1b -> CMP + GT1b + H+ | cytosol | 2.4.99.4 | ST3GAL1 or ST3GAL4 or ST3GAL2 | -
MAR00846 | CMP-N-acetylneuraminate + GT1b -> CMP + GQ1b + H+ | cytosol | 2.4.99.- | ST8SIA5 | - Closed in the default model.
MAR00848 | CMP-N-acetylneuraminate + GT1b -> CMP + GQ1balpha + H+ | cytosol | 2.4.99.- | ST6GALNAC6 | -
MAR00853 | CMP-N-acetylneuraminate + GD1a -> CMP + GT1b + H+ | cytosol | 2.4.99.8 | ST8SIA1 | -
MAR00852 | CMP-N-acetylneuraminate + GM1 -> CMP + GD1b + H+ | cytosol | 2.4.99.8 | ST8SIA1 | -
MAR00850 | GM2 + H2O -> GA2 + N-acetylneuraminate | cytosol | 3.2.1.18 | NEU2 or NEU3 or NEU4 or NEU1 | - Closed in the default model.
MAR00821 | GA2 + H2O -> LacCer pool + N-acetylgalactosamine | cytosol | 3.2.1.52 | HEXB or HEXD or HEXA | -
MAR00849 | CMP-N-acetylneuraminate + GA2 -> CMP + GM2 + H+ | cytosol | 2.4.99.9 | ST6GALNAC2 or ST3GAL5 | -
MAR00851 | CMP-N-acetylneuraminate + GM2 -> CMP + GD2 + H+ | cytosol | 2.4.99.8 | ST8SIA1 | -
MAR00843 | GD2 + UDP-galactose -> GD1b + H+ + UDP | cytosol | 2.4.1.62 | B3GALT4 | -
MAR00841 | CMP-N-acetylneuraminate + GM3 -> CMP + GD3 + H+ | cytosol | 2.4.99.8 | ST8SIA1 | -
MAR00842 | GD3 + UDP-N-acetyl-D-galactosamine -> GD2 + H+ + UDP | cytosol | 2.4.1.92 | B4GALNT1 | - Closed in the default model.
MAR00855 | CMP-N-acetylneuraminate + GD3 -> CMP + GT3 + H+ | cytosol | 2.4.99.8, 2.4.99.- | ST8SIA5 or ST8SIA1 | -
MAR00819 | GA1 + H2O -> GA2 + galactose | cytosol | 3.2.1.23 | LCT and GLB1L and GLB1 and TMPPE | - Closed in the default model.
MAR00820 | CMP-N-acetylneuraminate + GA1 -> CMP + GM1 + H+ | cytosol | 2.4.99.9 | ST3GAL5 | -